One subsystem of AGORA2 Leuconostoc gelidum JB7, a genome-scale metabolic model of Leuconostoc gelidum JB7, version 2.01: 3 reactions and 2 genes.
Reactions are grouped by the subsystem they have in other AGORA2 strains.

1. Glyoxylate Oxidase
   glyoxylate + H2O + NAD+ -> 2 H+ + NADH + oxalate(2-)  (cytoplasm)
   Genes: g.25724.CDS.1774
   MetaNetX MNXR100304

2. tartronate semialdehyde reductase irreversible
   2-Hydroxy-3-oxopropanoate + H+ + NADH -> D-glycerate + NAD+  (cytoplasm)
   Genes: g.25724.CDS.279 or g.25724.CDS.279

3. tartronate semialdehyde reductase, NADP, EC 1.1.1.60
   2-Hydroxy-3-oxopropanoate + H+ + NADPH <-> D-glycerate + NADP+  (cytoplasm)
   Genes: g.25724.CDS.279 or g.25724.CDS.279
   MetaNetX MNXR6034

Genes: g.25724.CDS.1774, g.25724.CDS.279

Subsystem: Glyoxylate and dicarboxylate metabolism